One subsystem of KBase model GCF_000024265.1, a genome-scale metabolic model of Eggerthella lenta DSM 2243: 13 reactions and 54 genes.
The model file names no subsystems; reactions are grouped by the subsystem or pathway that their identifiers have in BiGG, VMH, KEGG or MetaCyc, so a group may be only a fragment of its pathway.

- 2 H+ [cytosol] + H2 [cytosol] + Ubiquinone-8 [cytosol] → 2 H+ [extracellular space] + Ubiquinol-8 [cytosol]. hydrogenase (ubiquinone-8: 2 protons) (EC 1.18.99.1), encoded by ELEN_RS01245.
- FADH2 + Ubiquinone-8 → FAD + H+ + Ubiquinol-8 in the cytosol. succinate dehyrdogenase, encoded by ELEN_RS01310 and ELEN_RS00380 and ELEN_RS01305.
- L-Lactate + Ubiquinone-8 → Pyruvate + Ubiquinol-8 in the cytosol. lactate oxidation (EC 1.1.2.3), encoded by ELEN_RS11325.
- Formate [cytosol] + 3 H+ [cytosol] + Ubiquinone-8 [cytosol] → CO2 [cytosol] + 2 H+ [extracellular space] + Ubiquinol-8 [cytosol]. formate dehydrogenase (quinone-8: 2 protons) (EC 1.2.2.1), encoded by ELEN_RS08420 and ELEN_RS14335 and ELEN_RS08415 and ELEN_RS10480.
- H+ + (CH3)3NO + 2-Demethylmenaquinol 8 ⇌ H2O + (CH3)3N + 2-Demethylmenaquinone 8 in the cytosol. Trimethylamine N-oxide reductase (demethylmenaquinol 8), encoded by ELEN_RS02145 and ELEN_RS13970 and ELEN_RS12300 and ELEN_RS05930 and ELEN_RS00870 and ELEN_RS05925 and ELEN_RS00865 and ELEN_RS00860 and ELEN_RS02565 and ELEN_RS13975 and ELEN_RS02320 and ELEN_RS02315 and ELEN_RS12295 and ELEN_RS05040 and ELEN_RS02135 and ELEN_RS03065 and ELEN_RS02325 and ELEN_RS00610 and ELEN_RS02490 and ELEN_RS02585 and ELEN_RS02140 and ELEN_RS05940 and ELEN_RS02300 and ELEN_RS08410 and ELEN_RS02545 and ELEN_RS15170 and ELEN_RS13960 and ELEN_RS02345 and ELEN_RS03295 and ELEN_RS02335 and ELEN_RS03120 and ELEN_RS02510 and ELEN_RS02155 and ELEN_RS13850 and ELEN_RS13965 and ELEN_RS03115.
- H+ + (CH3)3NO + Menaquinol 8 ⇌ H2O + (CH3)3N + Menaquinone 8 in the cytosol. Trimethylamine N-oxide reductase (menaquinol 8), encoded by ELEN_RS02145 and ELEN_RS13970 and ELEN_RS12300 and ELEN_RS05930 and ELEN_RS00870 and ELEN_RS05925 and ELEN_RS00865 and ELEN_RS00860 and ELEN_RS02565 and ELEN_RS13975 and ELEN_RS02320 and ELEN_RS02315 and ELEN_RS12295 and ELEN_RS05040 and ELEN_RS02135 and ELEN_RS03065 and ELEN_RS02325 and ELEN_RS00610 and ELEN_RS02490 and ELEN_RS02585 and ELEN_RS02140 and ELEN_RS05940 and ELEN_RS02300 and ELEN_RS08410 and ELEN_RS02545 and ELEN_RS15170 and ELEN_RS13960 and ELEN_RS02345 and ELEN_RS03295 and ELEN_RS02335 and ELEN_RS03120 and ELEN_RS02510 and ELEN_RS02155 and ELEN_RS13850 and ELEN_RS13965 and ELEN_RS03115.
- L-Lactate + Menaquinone 8 → Pyruvate + Menaquinol 8 in the cytosol. L-Lactate dehydrogenase (menaquinone) (EC 1.1.2.3), encoded by ELEN_RS11325.
- 2 H+ [cytosol] + Nitrate [cytosol] + Menaquinol 8 [cytosol] ⇌ H2O [cytosol] + 2 H+ [extracellular space] + Nitrite [cytosol] + Menaquinone 8 [cytosol]. Nitrate reductase (Menaquinol-8), encoded by ELEN_RS00800 or ELEN_RS08695.
- DMSO + Menaquinol 8 ⇌ H2O + Methyl sulfide + Menaquinone 8 in the cytosol. Dimethyl sulfoxide reductase (Menaquinol 8), encoded by ELEN_RS02145 and ELEN_RS12300 and ELEN_RS13970 and ELEN_RS05930 and ELEN_RS00870 and ELEN_RS05925 and ELEN_RS00865 and ELEN_RS00860 and ELEN_RS13975 and ELEN_RS02320 and ELEN_RS02315 and ELEN_RS02565 and ELEN_RS05040 and ELEN_RS12295 and ELEN_RS02135 and ELEN_RS03065 and ELEN_RS02325 and ELEN_RS00610 and ELEN_RS02490 and ELEN_RS02585 and ELEN_RS02140 and ELEN_RS05940 and ELEN_RS02300 and ELEN_RS08410 and ELEN_RS02545 and ELEN_RS15170 and ELEN_RS13960 and ELEN_RS02345 and ELEN_RS03295 and ELEN_RS02335 and ELEN_RS03120 and ELEN_RS02510 and ELEN_RS02155 and ELEN_RS13850 and ELEN_RS13965 and ELEN_RS03115.
- DMSO + 2-Demethylmenaquinol 8 ⇌ H2O + Methyl sulfide + 2-Demethylmenaquinone 8 in the cytosol. Dimethyl sulfoxide reductase (Demethylmenaquinol 8), encoded by ELEN_RS02145 and ELEN_RS13970 and ELEN_RS12300 and ELEN_RS05930 and ELEN_RS00870 and ELEN_RS05925 and ELEN_RS00865 and ELEN_RS00860 and ELEN_RS13975 and ELEN_RS02565 and ELEN_RS02320 and ELEN_RS02315 and ELEN_RS12295 and ELEN_RS05040 and ELEN_RS02135 and ELEN_RS03065 and ELEN_RS02325 and ELEN_RS00610 and ELEN_RS02490 and ELEN_RS02585 and ELEN_RS02140 and ELEN_RS05940 and ELEN_RS02300 and ELEN_RS08410 and ELEN_RS02545 and ELEN_RS15170 and ELEN_RS13960 and ELEN_RS02345 and ELEN_RS03295 and ELEN_RS02335 and ELEN_RS03120 and ELEN_RS02510 and ELEN_RS02155 and ELEN_RS13850 and ELEN_RS13965 and ELEN_RS03115.
- 0.5 O2 [cytosol] + 2 H+ [cytosol] + Menaquinol 8 [cytosol] → H2O [cytosol] + 2 H+ [extracellular space] + Menaquinone 8 [cytosol]. cytochrome oxidase bd (menaquinol-8: 2 protons), encoded by ELEN_RS01245 or ELEN_RS01250.
- 2 H+ [cytosol] + Nitrate [cytosol] + Ubiquinol-8 [cytosol] → H2O [cytosol] + 2 H+ [extracellular space] + Nitrite [cytosol] + Ubiquinone-8 [cytosol]. Nitrate reductase (Ubiquinol-8) (EC 1.7.99.4), encoded by ELEN_RS00800 or ELEN_RS08695 or (ELEN_RS00625 and ELEN_RS08710 and ELEN_RS08690 and ELEN_RS13835 and ELEN_RS03075).
- crotonobetaine + Carnitinyl-CoA → Carnitine + crotonobetainyl-CoA in the cytosol. crotonobetainyl-CoA: carnitine CoA transferase, encoded by ELEN_RS09180.

Genes: ELEN_RS01245, ELEN_RS01310, ELEN_RS00380, ELEN_RS01305, ELEN_RS02145, ELEN_RS13970, ELEN_RS12300, ELEN_RS05930, ELEN_RS00870, ELEN_RS05925, ELEN_RS00865, ELEN_RS00860, ELEN_RS02565, ELEN_RS13975, ELEN_RS02320, ELEN_RS02315, ELEN_RS12295, ELEN_RS05040, ELEN_RS02135, ELEN_RS03065, ELEN_RS02325, ELEN_RS00610, ELEN_RS02490, ELEN_RS02585, ELEN_RS02140, ELEN_RS05940, ELEN_RS02300, ELEN_RS08410, ELEN_RS02545, ELEN_RS15170, ELEN_RS13960, ELEN_RS02345, ELEN_RS03295, ELEN_RS02335, ELEN_RS03120, ELEN_RS02510, ELEN_RS02155, ELEN_RS13850, ELEN_RS13965, ELEN_RS03115, ELEN_RS11325, ELEN_RS08420, ELEN_RS14335, ELEN_RS08415, ELEN_RS10480, ELEN_RS00800, ELEN_RS08695, ELEN_RS00625, ELEN_RS08710, ELEN_RS08690, ELEN_RS13835, ELEN_RS03075, ELEN_RS01250, ELEN_RS09180

Subsystem: Oxidative Phosphorylation